Cardiolipin Biosynthesis CL(a-13:0/16:0/i-17:0/18:2(9Z,11Z)) (SMP0234804)

Organism: Homo sapiens
Category: Metabolite Pathway / Metabolic

Reactions among these elements:
1. Dihydroxyacetone phosphate + NADH => Glycerol 3-phosphate + NAD; catalysed by Glycerol-3-phosphate dehydrogenase [NAD(+)], cytoplasmic (GPD1)
2. Anteisotridecanoyl-CoA + Glycerol 3-phosphate => Coenzyme A + LysoPA(a-13:0/0:0); catalysed by Glycerol-3-phosphate acyltransferase (GPAM)

Proteins:
Glycerol-3-phosphate dehydrogenase [NAD(+)], cytoplasmic (GPD1, P21695); 1-Acyl-sn-glycerol-3-phosphate acyltransferase epsilon (AGPAT5, Q9NUQ2); Phosphatidate cytidylyltransferase 2 (CDS2, O95674); CDP-diacylglycerol--glycerol-3-phosphate 3-phosphatidyltransferase, mitochondrial (PGS1, Q32NB8); Phosphatidylglycerophosphatase and protein-tyrosine phosphatase 1 (PTPMT1, Q8WUK0); Cardiolipin synthase (CRLS1, Q9UJA2); Glycerol-3-phosphate acyltransferase

Genes in the diagram:
GPAM

Metabolites:
Anteisotridecanoyl-CoA; CDP-DG(i-17:0/18:2(9Z,11Z)); Coenzyme A; Cytidine monophosphate; Cytidine triphosphate; Dihydroxyacetone phosphate; Glycerol 3-phosphate; Hydrogen Ion; LysoPA(a-13:0/0:0); NAD; NADH; PG(16:0/16:0); Phosphate; Pyrophosphate; Water

Description:
Cardiolipin (CL) is an important component of the inner mitochondrial membrane where it constitutes about 20% of the total lipid composition. It is essential for the optimal function of numerous enzymes that are involved in mitochondrial energy metabolism (Wikipedia). Cardiolipin biosynthesis occurs mainly in the mitochondria, but there also exists an alternative synthesis route for CDP-diacylglycerol that takes place in the endoplasmic reticulum. This second route may supplement this pathway. All membrane-localized enzymes are coloured dark green in the image. First, dihydroxyacetone phosphate (or glycerone phosphate) from glycolysis is used by the cytosolic enzyme glycerol-3-phosphate dehydrogenase [NAD(+)] to synthesize sn-glycerol 3-phosphate. Second, the mitochondrial outer membrane enzyme glycerol-3-phosphate acyltransferase esterifies an acyl-group to the sn-1 position of sn-glycerol 3-phosphate to form 1-acyl-sn-glycerol 3-phosphate (lysophosphatidic acid or LPA). Third, the enzyme 1-acyl-sn-glycerol-3-phosphate acyltransferase converts LPA into phosphatidic acid (PA or 1,2-diacyl-sn-glycerol 3-phosphate) by esterifying an acyl-group to the sn-2 position of the glycerol backbone. PA is then transferred to the inner mitochondrial membrane to continue cardiolipin synthesis. Fourth, magnesium-dependent phosphatidate cytidylyltransferase catalyzes the conversion of PA into CDP-diacylglycerol. Fifth, CDP-diacylglycerol--glycerol-3-phosphate 3-phosphatidyltransferase synthesizes phosphatidylglycerophosphate (PGP). Sixth, phosphatidylglycerophosphatase and protein-tyrosine phosphatase dephosphorylates PGP to form phosphatidylglycerol (PG). Last, cardiolipin synthase catalyzes the synthesis of cardiolipin by transferring a phosphatidyl group from a second CDP-diacylglycerol to PG. It requires a divalent metal cation cofactor.

References:
PMID 16678169, PMID 21173190, PMID 22409430, PMID 18238778, PMID 16460752, PMID 24549054, PMID 7772607, PMID 14702039, PMID 17974005